Metabolic pathways - Proteus sp. CD3 (part 6 of 8)
KEGG pathway prot01100
Organism: Proteus sp. CD3 (Prokaryotes > Bacteria > Enterobacteria > Proteus)
Genes are placed on KEGG's reference pathway by orthology. The organism may not use every step.

Further reactions
* Acyl-carrier protein <=> Pantetheine 4'-phosphate. Acyl-carrier protein + H2O <=> Pantetheine 4'-phosphate + Apo-[acyl-carrier protein] (R01623, EC 3.1.4.14). Catalysed by acyl carrier protein phosphodiesterase: BTA34_02045.
* Pantetheine 4'-phosphate <=> Dephospho-CoA. Dephospho-CoA + H2O <=> Pantetheine 4'-phosphate + AMP (R03036, EC 3.6.1.9). Catalysed by nucleoside triphosphate diphosphatase: BTA34_02795.
* (S)-3-Hydroxybutanoyl-CoA <=> (R)-3-Hydroxybutanoyl-CoA (R03276, EC 5.1.2.3). Catalysed by 3-hydroxyacyl-CoA dehydrogenase / enoyl-CoA hydratase / 3-hydroxybutyryl-CoA epimerase: BTA34_10690; 3-hydroxyacyl-CoA dehydrogenase / enoyl-CoA hydratase / 3-hydroxybutyryl-CoA epimerase / enoyl-CoA isomerase: BTA34_00735.
* Propanoyl-CoA <=> Propanoyl phosphate. Propanoyl-CoA + Orthophosphate <=> Propanoyl phosphate + CoA (R00921, EC 2.3.1.8). Catalysed by phosphate acetyltransferase: BTA34_10520; putative phosphotransacetylase: BTA34_14830.
* Propanoyl-CoA <=> 2-Methylacetoacetyl-CoA. Propanoyl-CoA + Acetyl-CoA <=> CoA + 2-Methylacetoacetyl-CoA (R00927, EC 2.3.1.16). Catalysed by acetyl-CoA acyltransferase: fadA, BTA34_10695.
* Fumarate <=> L-Aspartate. L-Aspartate <=> Fumarate + Ammonia (R00490, EC 4.3.1.1). Catalysed by aspartate ammonia-lyase: BTA34_14350.
* L-Glutamate <=> L-Glutamine. L-Glutamine + H2O <=> L-Glutamate + Ammonia (R00256, EC 3.5.1.2, 6.3.5.5). Catalysed by glutaminase: BTA34_03165; carbamoyl-phosphate synthase large subunit: BTA34_01785; carbamoyl-phosphate synthase small subunit: BTA34_01780.
* L-Glutamate <=> D-Glutamate (R00260, EC 5.1.1.3). Catalysed by glutamate racemase: BTA34_17405.
* 2-Oxoglutarate <=> L-Glutamate. 2 L-Glutamate + NADP+ <=> L-Glutamine + 2-Oxoglutarate + NADPH + H+ (R00114, EC 1.4.1.13). Catalysed by glutamate synthase (NADPH) large chain: BTA34_01420; glutamate synthase (NADPH) small chain: BTA34_01415.
* L-Glutamate <=> (S)-1-Pyrroline-5-carboxylate. (S)-1-Pyrroline-5-carboxylate + NAD+ + 2 H2O <=> L-Glutamate + NADH + H+ (R00707, EC 1.2.1.88). Catalysed by RHH-type transcriptional regulator, proline utilization regulon repressor / proline dehydrogenase / delta 1-pyrroline-5-carboxylate dehydrogenase: putA.
* Glyoxylate <=> Glycolate. Glycolate + NADP+ <=> Glyoxylate + NADPH + H+ (R00465, EC 1.1.1.79). Catalysed by glyoxylate/hydroxypyruvate/2-ketogluconate reductase: BTA34_11435; glyoxylate/hydroxypyruvate reductase: ghrA.
* (4R)-4-Hydroxy-2-oxoglutarate <=> L-erythro-4-Hydroxyglutamate. L-erythro-4-Hydroxyglutamate + 2-Oxoglutarate <=> (4R)-4-Hydroxy-2-oxoglutarate + L-Glutamate (R05052, EC 2.6.1.1). Catalysed by aspartate aminotransferase: BTA34_04910.
* L-erythro-4-Hydroxyglutamate <=> L-1-Pyrroline-3-hydroxy-5-carboxylate. L-1-Pyrroline-3-hydroxy-5-carboxylate + NAD+ + 2 H2O <=> L-erythro-4-Hydroxyglutamate + NADH + H+ (R04444, EC 1.2.1.88). Catalysed by RHH-type transcriptional regulator, proline utilization regulon repressor / proline dehydrogenase / delta 1-pyrroline-5-carboxylate dehydrogenase: putA.
* L-erythro-4-Hydroxyglutamate <=> L-1-Pyrroline-3-hydroxy-5-carboxylate. L-1-Pyrroline-3-hydroxy-5-carboxylate + NADP+ + 2 H2O <=> L-erythro-4-Hydroxyglutamate + NADPH + H+ (R04445, EC 1.2.1.88). Catalysed by RHH-type transcriptional regulator, proline utilization regulon repressor / proline dehydrogenase / delta 1-pyrroline-5-carboxylate dehydrogenase: putA.
* L-erythro-4-Hydroxyglutamate <=> L-4-Hydroxyglutamate semialdehyde. L-erythro-4-Hydroxyglutamate + NADH + H+ <=> L-4-Hydroxyglutamate semialdehyde + NAD+ + H2O (R05051, EC 1.2.1.88). Catalysed by RHH-type transcriptional regulator, proline utilization regulon repressor / proline dehydrogenase / delta 1-pyrroline-5-carboxylate dehydrogenase: putA.
* (4R)-4-Hydroxy-2-oxoglutarate <=> L-erythro-4-Hydroxyglutamate. D-Aspartate + (4R)-4-Hydroxy-2-oxoglutarate <=> Oxaloacetate + L-erythro-4-Hydroxyglutamate (R05053, EC 2.6.1.21). Catalysed by D-alanine transaminase: BTA34_10150.
* Pyridoxine <=> Pyridoxine phosphate. ATP + Pyridoxine <=> ADP + Pyridoxine phosphate (R01909, EC 2.7.1.35). Catalysed by pyridoxine kinase: BTA34_06735.
* Pyridoxine <=> Pyridoxine phosphate. Pyridoxine + Orthophosphate <=> Pyridoxine phosphate + H2O (R01911, EC 3.1.3.74). Catalysed by sugar-phosphatase / pyridoxal phosphatase: BTA34_17980.
* Glycine <=> L-2-Amino-3-oxobutanoic acid. Acetyl-CoA + Glycine <=> CoA + L-2-Amino-3-oxobutanoic acid (R00371, EC 2.3.1.29). Catalysed by glycine C-acetyltransferase: BTA34_17070.
* Glycine <=> L-Threonine. L-Threonine <=> Glycine + Acetaldehyde (R00751, EC 4.1.2.48). Catalysed by threonine aldolase: BTA34_07400.
* L-Threonine <=> L-2-Amino-3-oxobutanoic acid. L-Threonine + NAD+ <=> L-2-Amino-3-oxobutanoic acid + NADH + H+ (R01465, EC 1.1.1.103). Catalysed by threonine 3-dehydrogenase: BTA34_17075.
* Ammonia <=> Hydroxylamine. Ammonia + NAD+ + H2O <=> Hydroxylamine + NADH + H+ (R00143, EC 1.7.99.1). Catalysed by hydroxylamine reductase: BTA34_12000.
* Ammonia <=> Carbamoyl phosphate. ATP + Ammonia + HCO3- <=> ADP + Carbamoyl phosphate + H2O (R00150, EC 2.7.2.2). Catalysed by carbamate kinase: BTA34_00580, BTA34_01120, BTA34_12900.
* Carbamoyl phosphate + Oxamate <=> Oxalureate. Carbamoyl phosphate + Oxamate <=> Orthophosphate + Oxalureate (R02937, EC 2.1.3.5). Catalysed by oxamate carbamoyltransferase subunit AllF: BTA34_12915; oxamate carbamoyltransferase subunit AllG: BTA34_12910; oxamate carbamoyltransferase subunit AllH: BTA34_12905.
* Acetate <=> Acetyl adenylate. ATP + Acetate <=> Diphosphate + Acetyl adenylate (R00316, EC 6.2.1.1). Catalysed by acetyl-CoA synthetase: BTA34_16500.
* Acetyl adenylate <=> Acetyl-CoA. Acetyl adenylate + CoA <=> AMP + Acetyl-CoA (R00236, EC 6.2.1.1). Catalysed by acetyl-CoA synthetase: BTA34_16500.
* Acetaldehyde <=> Acetate. Acetaldehyde + NAD+ + H2O <=> Acetate + NADH + H+ (R00710, EC 1.2.1.3). Catalysed by aldehyde dehydrogenase (NAD+): BTA34_12005.
* alpha-D-Ribose 1,2-cyclic phosphate 5-phosphate <=> D-Ribose 1,5-bisphosphate. alpha-D-Ribose 1,2-cyclic phosphate 5-phosphate + H2O <=> D-Ribose 1,5-bisphosphate (R10205, EC 3.1.4.55). Catalysed by phosphoribosyl 1,2-cyclic phosphate phosphodiesterase: BTA34_16210.
* Acetyl phosphate <=> Acetate. Acetyl phosphate + H2O <=> Acetate + Orthophosphate (R00317, EC 3.6.1.7). Catalysed by acylphosphatase: BTA34_05050.
* Pyruvate <=> Acetyl-CoA. Pyruvate + CoA + NAD+ <=> Acetyl-CoA + CO2 + NADH + H+ (R00209, EC 1.2.1.104). Catalysed by pyruvate dehydrogenase E1 component: BTA34_11700; dihydrolipoyl dehydrogenase: BTA34_11690; pyruvate dehydrogenase E2 component (dihydrolipoyllysine-residue acetyltransferase): aceF (BTA34_11695).
* Pyruvate <=> Acetyl-CoA. Acetyl-CoA + Formate <=> CoA + Pyruvate (R00212, EC 2.3.1.54). Catalysed by formate C-acetyltransferase: BTA34_04775.
* Pyruvate <=> (R)-Lactate. (R)-Lactate + NAD+ <=> Pyruvate + NADH + H+ (R00704, EC 1.1.1.28). Catalysed by D-lactate dehydrogenase (quinone): BTA34_05380; D-lactate dehydrogenase: BTA34_08185.
* Pyruvate <=> L-Cysteine. L-Cysteine + H2O <=> Hydrogen sulfide + Pyruvate + Ammonia (R00782, EC 4.4.1.13). Catalysed by cysteine-S-conjugate beta-lyase: BTA34_01855, BTA34_04345; cysteine-S-conjugate beta-lyase: BTA34_07375.
* L-Cystine <=> Thiocysteine. L-Cystine + H2O <=> Pyruvate + Ammonia + Thiocysteine (R02408, EC 4.4.1.13). Catalysed by cysteine-S-conjugate beta-lyase: BTA34_01855, BTA34_04345; cysteine-S-conjugate beta-lyase: BTA34_07375.
* L-Cysteate <=> 3-Sulfopyruvate. L-Cysteate + 2-Oxoglutarate <=> 3-Sulfopyruvate + L-Glutamate (R02433, EC 2.6.1.1). Catalysed by aspartate aminotransferase: BTA34_04910.
* Pyruvate <=> D-Alanine. D-Alanine + 2-Oxoglutarate <=> Pyruvate + D-Glutamate (R01148, EC 2.6.1.21). Catalysed by D-alanine transaminase: BTA34_10150.
* D-Alanine <=> D-Alanyl-D-alanine. ATP + 2 D-Alanine <=> ADP + Orthophosphate + D-Alanyl-D-alanine (R01150, EC 6.3.2.4). Catalysed by D-alanine-D-alanine ligase: BTA34_07670.
* Pyruvate <=> D-Alanine. D-Amino acid + Pyruvate <=> 2-Oxo acid + D-Alanine (R01344, EC 2.6.1.21). Catalysed by D-alanine transaminase: BTA34_10150.
* Pyruvate <=> Mercaptopyruvate. Mercaptopyruvate + Thioredoxin <=> Hydrogen sulfide + Pyruvate + Thioredoxin disulfide (R03105, EC 2.8.1.2). Catalysed by thiosulfate/3-mercaptopyruvate sulfurtransferase: sseA (BTA34_04330).
* L-Cysteine <=> D-Cysteine (R00903, EC 5.1.1.10). Catalysed by amino-acid racemase: BTA34_10530.
* Pyruvate <=> Acetate. Pyruvate + Ubiquinone + H2O <=> Acetate + Ubiquinol + CO2 (R03145, EC 1.2.5.1). Catalysed by pyruvate dehydrogenase (quinone): BTA34_17345.
* 3-Sulfinylpyruvate <=> 3-Sulfino-L-alanine. 3-Sulfino-L-alanine + 2-Oxoglutarate <=> 3-Sulfinylpyruvate + L-Glutamate (R02619, EC 2.6.1.1). Catalysed by aspartate aminotransferase: BTA34_04910.
* L-Cysteine + [Enzyme]-cysteine <=> [Enzyme]-S-sulfanylcysteine. [Enzyme]-cysteine + L-Cysteine <=> [Enzyme]-S-sulfanylcysteine + L-Alanine (R07460, EC 2.8.1.7). Catalysed by cysteine desulfurase: BTA34_11055.
* Pyruvate <=> (R)-Lactate. (R)-Lactate + Quinone <=> Pyruvate + Hydroquinone (R11591, EC 1.1.5.12). Catalysed by D-lactate dehydrogenase (quinone): BTA34_05380.
* Mercaptopyruvate <=> L-Cysteine. L-Cysteine + 2-Oxoglutarate <=> Mercaptopyruvate + Glutamate (R00896, EC 2.6.1.1). Catalysed by aspartate aminotransferase: BTA34_04910.
* Methylglyoxal <=> Hydroxyacetone. Methylglyoxal + NADPH + H+ <=> Hydroxyacetone + NADP+ (R02528, EC 1.1.1.-). Catalysed by NADP-dependent alcohol dehydrogenase: BTA34_01840.
* Phosphoenolpyruvate <=> Pyruvate. Nucleoside triphosphate + Pyruvate <=> NDP + Phosphoenolpyruvate (R02320, EC 2.7.1.40). Catalysed by pyruvate kinase: BTA34_06635, BTA34_08320, BTA34_14000.
* 2-Oxoglutarate <=> Succinyl-CoA. 2-Oxoglutarate + CoA + NAD+ <=> Succinyl-CoA + CO2 + NADH + H+ (R08549, EC 1.2.1.105). Catalysed by 2-oxoglutarate dehydrogenase E1 component: BTA34_04020; dihydrolipoyl dehydrogenase: BTA34_11690; 2-oxoglutarate dehydrogenase E2 component (dihydrolipoamide succinyltransferase): BTA34_04025.
* D-Glutamate <=> D-Glutamine. D-Glutamine + H2O <=> D-Glutamate + Ammonia (R01579, EC 3.5.1.2). Catalysed by glutaminase: BTA34_03165.
* L-Glutamine <=> D-Glutamine (R00579, EC 5.1.1.10). Catalysed by amino-acid racemase: BTA34_10530.
* 5'-Methylthioadenosine <=> 5'-S-Methyl-5'-thioinosine. 5'-Methylthioadenosine + H2O <=> 5'-S-Methyl-5'-thioinosine + Ammonia (R09660, EC 3.5.4.31). Catalysed by 5-methylthioadenosine/S-adenosylhomocysteine deaminase: BTA34_07485.
* 2-Methylprop-2-enoyl-CoA <=> (S)-3-Hydroxyisobutyryl-CoA. 2-Methylprop-2-enoyl-CoA + H2O <=> (S)-3-Hydroxyisobutyryl-CoA (R04224, EC 4.2.1.17). Catalysed by 3-hydroxyacyl-CoA dehydrogenase / enoyl-CoA hydratase / 3-hydroxybutyryl-CoA epimerase: BTA34_10690; 3-hydroxyacyl-CoA dehydrogenase / enoyl-CoA hydratase / 3-hydroxybutyryl-CoA epimerase / enoyl-CoA isomerase: BTA34_00735.
* (S)-Methylmalonate semialdehyde <=> Methylmalonate. (S)-Methylmalonate semialdehyde + NAD+ + H2O <=> Methylmalonate + NADH + H+ (R03869, EC 1.2.1.3). Catalysed by aldehyde dehydrogenase (NAD+): BTA34_12005.
* (9Z,12Z,15Z)-Octadecatrienoic acid <=> Phosphatidylcholine. Phosphatidylcholine + H2O <=> 1-Acyl-sn-glycero-3-phosphocholine + (9Z,12Z,15Z)-Octadecatrienoic acid (R07859, EC 3.1.1.4). Catalysed by phospholipase A1/A2: BTA34_17965.
* (9Z,12Z,15Z)-Octadecatrienoic acid <=> Phosphatidylcholine. Phosphatidylcholine + H2O <=> 2-Acyl-sn-glycero-3-phosphocholine + (9Z,12Z,15Z)-Octadecatrienoic acid (R07860, EC 3.1.1.32). Catalysed by phospholipase A1/A2: BTA34_17965.
* D-Phenylalanine <=> Phenylpyruvate. D-Phenylalanine + H2O + Quinone <=> Phenylpyruvate + Ammonia + Hydroquinone (R01374, EC 1.4.5.1). Catalysed by D-amino-acid dehydrogenase: BTA34_09035.
* D-Phenylalanine <=> Phenylpyruvate. D-Phenylalanine + 2-Oxoglutarate <=> Phenylpyruvate + D-Glutamate (R01582, EC 2.6.1.21). Catalysed by D-alanine transaminase: BTA34_10150.
* L-Phenylalanine <=> N-Acetyl-L-phenylalanine. Acetyl-CoA + L-Phenylalanine <=> CoA + N-Acetyl-L-phenylalanine (R00693, EC 2.3.1.53). Catalysed by L-phenylalanine/L-methionine N-acetyltransferase: BTA34_00625.
* 4-Hydroxyphenylacetate <=> 3,4-Dihydroxyphenylacetate. 4-Hydroxyphenylacetate + Oxygen + NADH + H+ <=> 3,4-Dihydroxyphenylacetate + NAD+ + H2O (R02698, EC 1.14.14.9). Catalysed by flavin reductase (NADH): BTA34_02885.
* Itaconate <=> Itaconyl-CoA. ATP + Itaconate + CoA <=> ADP + Orthophosphate + Itaconyl-CoA (R02404, EC 6.2.1.5). Catalysed by succinyl-CoA synthetase alpha subunit: BTA34_04035; succinyl-CoA synthetase beta subunit: BTA34_04030.
* Glycerone phosphate <=> Methylglyoxal. Glycerone phosphate <=> Methylglyoxal + Orthophosphate (R01016, EC 4.2.3.3). Catalysed by methylglyoxal synthase: BTA34_05035.
* D-Ribulose 5-phosphate <=> D-Ribulose. ATP + D-Ribulose <=> ADP + D-Ribulose 5-phosphate (R01526, EC 2.7.1.47). Catalysed by D-ribulokinase: BTA34_15995.
* GTP <=> GMP. GTP + H2O <=> GMP + Diphosphate (R00426, EC 3.6.1.9). Catalysed by nucleoside triphosphate diphosphatase: BTA34_02795.
* GTP <=> Guanosine 3'-diphosphate 5'-triphosphate. ATP + GTP <=> AMP + Guanosine 3'-diphosphate 5'-triphosphate (R00429, EC 2.7.6.5). Catalysed by GTP pyrophosphokinase: BTA34_02780; GTP diphosphokinase / guanosine-3',5'-bis(diphosphate) 3'-diphosphatase: BTA34_15625; GTP pyrophosphokinase: BTA34_05865.
* Guanosine 3'-diphosphate 5'-triphosphate <=> Guanosine 3',5'-bis(diphosphate). Guanosine 3'-diphosphate 5'-triphosphate + H2O <=> Guanosine 3',5'-bis(diphosphate) + Orthophosphate (R03409, EC 3.6.1.11, 3.6.1.40). Catalysed by exopolyphosphatase / guanosine-5'-triphosphate,3'-diphosphate pyrophosphatase: BTA34_09450, BTA34_17785.
* Guanosine 3',5'-bis(diphosphate) <=> GDP. Guanosine 3',5'-bis(diphosphate) + H2O <=> GDP + Diphosphate (R00336, EC 3.1.7.2). Catalysed by GTP diphosphokinase / guanosine-3',5'-bis(diphosphate) 3'-diphosphatase: BTA34_15625.
* GDP <=> GTP. GTP + Pyruvate <=> GDP + Phosphoenolpyruvate (R00430, EC 2.7.1.40). Catalysed by pyruvate kinase: BTA34_06635, BTA34_08320, BTA34_14000.
* GTP <=> 3',5'-Cyclic GMP. GTP <=> 3',5'-Cyclic GMP + Diphosphate (R00434, EC 4.6.1.1). Catalysed by adenylate cyclase, class 1: BTA34_17910; adenylate cyclase, class 2: BTA34_06250.
* GMP <=> Guanosine. ATP + Guanosine <=> ADP + GMP (R01228, EC 2.7.1.73). Catalysed by inosine kinase: BTA34_12805.
* Guanine <=> GMP. GMP + Diphosphate <=> Guanine + 5-Phospho-alpha-D-ribose 1-diphosphate (R01229, EC 2.4.2.22, 2.4.2.8). Catalysed by hypoxanthine phosphoribosyltransferase: BTA34_02515; xanthine phosphoribosyltransferase: BTA34_03340.
* Xanthine <=> Xanthosine 5'-phosphate. Xanthosine 5'-phosphate + Diphosphate <=> Xanthine + 5-Phospho-alpha-D-ribose 1-diphosphate (R02142, EC 2.4.2.22, 2.4.2.8). Catalysed by hypoxanthine phosphoribosyltransferase: BTA34_02515; xanthine phosphoribosyltransferase: BTA34_03340.
* Xanthosine 5'-phosphate <=> Xanthosine. Xanthosine 5'-phosphate + H2O <=> Xanthosine + Orthophosphate (R02719, EC 3.1.3.5). Catalysed by 5'-nucleotidase: BTA34_01950, BTA34_05155; 5'/3'-nucleotidase: BTA34_13015; 5'-nucleotidase / UDP-sugar diphosphatase: ushA.
* Xanthosine <=> Xanthine. Xanthosine + Orthophosphate <=> Xanthine + alpha-D-Ribose 1-phosphate (R02297, EC 2.4.2.1). Catalysed by purine-nucleoside phosphorylase: BTA34_03100; purine-nucleoside phosphorylase: BTA34_14045.
* dGTP <=> dGMP. dGTP + H2O <=> dGMP + Diphosphate (R01855, EC 3.6.1.-). Catalysed by XTP/dITP diphosphohydrolase: BTA34_03185.
* dGTP <=> Deoxyguanosine. dGTP + H2O <=> Deoxyguanosine + Triphosphate (R01856, EC 3.1.5.1). Catalysed by dGTPase: BTA34_02770.
* Deoxyguanosine <=> dGMP. dGMP + H2O <=> Deoxyguanosine + Orthophosphate (R01968, EC 3.1.3.5, 3.1.3.89). Catalysed by 5'-nucleotidase: BTA34_01950, BTA34_05155; 5'/3'-nucleotidase: BTA34_13015; 5'-nucleotidase: BTA34_05620; 5'-deoxynucleotidase: BTA34_10485; 5'-nucleotidase / UDP-sugar diphosphatase: ushA.
* Deoxyguanosine <=> Guanine. Deoxyguanosine + Orthophosphate <=> Guanine + 2-Deoxy-D-ribose 1-phosphate (R01969, EC 2.4.2.1). Catalysed by purine-nucleoside phosphorylase: BTA34_03100; purine-nucleoside phosphorylase: BTA34_14045.
* GTP <=> dGTP. GTP + Formate <=> dGTP + CO2 + H2O (R11633, EC 1.1.98.6). Catalysed by ribonucleoside-triphosphate reductase (formate): BTA34_00330.
* Dihydrofolate <=> Folate. Dihydrofolate + NAD+ <=> Folate + NADH + H+ (R02235, EC 1.5.1.3). Catalysed by dihydrofolate reductase: folA.
* Folate <=> Tetrahydrofolate. Tetrahydrofolate + 2 NAD+ <=> Folate + 2 NADH + 2 H+ (R00937, EC 1.5.1.3). Catalysed by dihydrofolate reductase: folA.
* Tetrahydrofolate <=> 10-Formyltetrahydrofolate. 10-Formyltetrahydrofolate + H2O <=> Formate + Tetrahydrofolate (R00944, EC 3.5.1.10). Catalysed by formyltetrahydrofolate deformylase: BTA34_08950.
* Folinic acid <=> 5,10-Methenyltetrahydrofolate. ATP + Folinic acid + H+ <=> ADP + Orthophosphate + 5,10-Methenyltetrahydrofolate (R02301, EC 6.3.3.2). Catalysed by 5-formyltetrahydrofolate cyclo-ligase: BTA34_11630.
* Tetrahydrofolate <=> 10-Formyltetrahydrofolate. L-Methionyl-tRNA + 10-Formyltetrahydrofolate <=> Tetrahydrofolate + N-Formylmethionyl-tRNA (R03940, EC 2.1.2.9). Catalysed by methionyl-tRNA formyltransferase: BTA34_17655.
* Tetrahydrofolate <=> 5,10-Methenyltetrahydrofolate. 5'-Phosphoribosylglycinamide + 5,10-Methenyltetrahydrofolate + H2O <=> 5'-Phosphoribosyl-N-formylglycinamide + Tetrahydrofolate (R04326, EC 2.1.2.2). Catalysed by phosphoribosylglycinamide formyltransferase 1: BTA34_09435.
* Folate <=> Tetrahydrofolate. Tetrahydrofolate + 2 NADP+ <=> Folate + 2 NADPH + 2 H+ (R00940, EC 1.5.1.3). Catalysed by dihydrofolate reductase: folA.
* Dihydrofolate <=> Folate. Dihydrofolate + NADP+ <=> Folate + NADPH + H+ (R02236, EC 1.5.1.3). Catalysed by dihydrofolate reductase: folA.
* L-Methionine <=> Methanethiol. O-Acetyl-L-homoserine + Methanethiol <=> L-Methionine + Acetate (R00651, EC 2.5.1.49). Catalysed by O-acetylhomoserine (thiol)-lyase: BTA34_14895.
* Hydrogen sulfide <=> Thiosulfate. Thiosulfate + Menaquinol <=> Sulfite + Hydrogen sulfide + Menaquinone (R10149, EC 1.8.5.5). Catalysed by thiosulfate reductase / polysulfide reductase chain A: BTA34_10765; thiosulfate reductase electron transport protein: BTA34_10770; thiosulfate reductase cytochrome b subunit: BTA34_02010, BTA34_10775.
* Thiosulfate <=> Sulfite. Thiosulfate + Cyanide ion <=> Sulfite + Thiocyanate (R01931, EC 2.8.1.1). Catalysed by thiosulfate/3-mercaptopyruvate sulfurtransferase: sseA; thiosulfate sulfurtransferase: BTA34_15925.
* P1,P4-Bis(5'-adenosyl)tetraphosphate <=> ADP. P1,P4-Bis(5'-adenosyl)tetraphosphate + H2O <=> 2 ADP (R00125, EC 3.6.1.41). Catalysed by bis(5'-nucleosyl)-tetraphosphatase (symmetrical): BTA34_13520.
* AMP <=> Adenine. AMP + H2O <=> Adenine + D-Ribose 5-phosphate (R00182, EC 3.2.2.4). Catalysed by AMP nucleosidase: BTA34_07940; pyrimidine/purine-5'-nucleotide nucleosidase: BTA34_13330.
* Adenosine <=> Adenine. Adenosine + Orthophosphate <=> Adenine + alpha-D-Ribose 1-phosphate (R01561, EC 2.4.2.1). Catalysed by purine-nucleoside phosphorylase: BTA34_03100; purine-nucleoside phosphorylase: BTA34_14045; purine-nucleoside/S-methyl-5'-thioadenosine phosphorylase / adenosine deaminase: BTA34_03510.
* AMP <=> Adenine. AMP + Diphosphate <=> Adenine + 5-Phospho-alpha-D-ribose 1-diphosphate (R00190, EC 2.4.2.7). Catalysed by adenine phosphoribosyltransferase: BTA34_02375.
* ATP <=> AMP. ATP + H2O <=> AMP + Diphosphate (R00087, EC 3.6.1.9). Catalysed by nucleoside triphosphate diphosphatase: BTA34_02795.
* ATP <=> 3',5'-Cyclic AMP. ATP <=> 3',5'-Cyclic AMP + Diphosphate (R00089, EC 4.6.1.1). Catalysed by adenylate cyclase, class 1: BTA34_17910; adenylate cyclase, class 2: BTA34_06250.
* 3',5'-Cyclic AMP <=> AMP. 3',5'-Cyclic AMP + H2O <=> AMP (R00191, EC 3.1.4.53). Catalysed by 3',5'-cyclic-AMP phosphodiesterase: BTA34_13570.
* dATP <=> dADP. dATP + Pyruvate <=> dADP + Phosphoenolpyruvate (R01138, EC 2.7.1.40). Catalysed by pyruvate kinase: BTA34_06635, BTA34_08320, BTA34_14000.
* dADP <=> dAMP. ATP + dAMP <=> ADP + dADP (R01547, EC 2.7.4.3). Catalysed by adenylate kinase: BTA34_12820.
* dAMP <=> Deoxyadenosine. dAMP + H2O <=> Deoxyadenosine + Orthophosphate (R02088, EC 3.1.3.5, 3.1.3.89). Catalysed by 5'-nucleotidase: BTA34_01950, BTA34_05155; 5'/3'-nucleotidase: BTA34_13015; 5'-nucleotidase: BTA34_05620; 5'-deoxynucleotidase: BTA34_10485; 5'-nucleotidase / UDP-sugar diphosphatase: ushA.
* Deoxyadenosine <=> Deoxyinosine. Deoxyadenosine + H2O <=> Deoxyinosine + Ammonia (R02556, EC 3.5.4.4). Catalysed by adenosine deaminase: BTA34_07145, BTA34_07335.
* Deoxyadenosine <=> Adenine. Deoxyadenosine + Orthophosphate <=> Adenine + 2-Deoxy-D-ribose 1-phosphate (R02557, EC 2.4.2.1). Catalysed by purine-nucleoside phosphorylase: BTA34_03100; purine-nucleoside phosphorylase: BTA34_14045.
* ATP <=> dATP. ATP + Formate <=> dATP + CO2 + H2O (R11634, EC 1.1.98.6). Catalysed by ribonucleoside-triphosphate reductase (formate): BTA34_00330.
* Dimethyl sulfide <=> Dimethyl sulfoxide. Dimethyl sulfide + Menaquinone + H2O <=> Dimethyl sulfoxide + Menaquinol (R09501, EC 1.8.5.3). Catalysed by anaerobic dimethyl sulfoxide reductase subunit A: BTA34_07845, BTA34_10170; anaerobic dimethyl sulfoxide reductase subunit B: BTA34_07850, BTA34_10175; anaerobic dimethyl sulfoxide reductase subunit C: BTA34_07855, BTA34_10180.
* L-Methionine <=> Methanethiol. L-Methionine + H2O <=> Methanethiol + Ammonia + 2-Oxobutanoate (R00654, EC 4.4.1.11). Catalysed by methionine-gamma-lyase: BTA34_07640, BTA34_13090.
* L-Methionine <=> L-Methionine S-oxide. L-Methionine + Thioredoxin disulfide + H2O <=> L-Methionine S-oxide + Thioredoxin (R02025, EC 1.8.4.14). Catalysed by L-methionine (R)-S-oxide reductase: BTA34_06300.
* Cob(I)yrinate a,c diamide <=> Adenosyl cobyrinate a,c diamide. Cob(I)yrinate a,c diamide + ATP <=> Adenosyl cobyrinate a,c diamide + Triphosphate (R05220, EC 2.5.1.17). Catalysed by cob(I)alamin adenosyltransferase: BTA34_06995.
* 1-(5'-Phosphoribosyl)-5-amino-4-imidazolecarboxamide <=> 5-Amino-4-imidazolecarboxyamide. 1-(5'-Phosphoribosyl)-5-amino-4-imidazolecarboxamide + Diphosphate <=> 5-Amino-4-imidazolecarboxyamide + 5-Phospho-alpha-D-ribose 1-diphosphate (R04378, EC 2.4.2.7). Catalysed by adenine phosphoribosyltransferase: BTA34_02375.
* IMP <=> Inosine. ATP + Inosine <=> ADP + IMP (R01131, EC 2.7.1.73). Catalysed by inosine kinase: BTA34_12805.
* Hypoxanthine <=> Deoxyinosine. Deoxyinosine + Orthophosphate <=> Hypoxanthine + 2-Deoxy-D-ribose 1-phosphate (R02748, EC 2.4.2.1). Catalysed by purine-nucleoside phosphorylase: BTA34_03100; purine-nucleoside phosphorylase: BTA34_14045.
* IMP <=> Hypoxanthine. IMP + Diphosphate <=> Hypoxanthine + 5-Phospho-alpha-D-ribose 1-diphosphate (R01132, EC 2.4.2.8). Catalysed by hypoxanthine phosphoribosyltransferase: BTA34_02515.
* Dimethylallyl diphosphate <=> tRNA containing 6-isopentenyladenosine. Dimethylallyl diphosphate + tRNA adenine <=> Diphosphate + tRNA containing 6-isopentenyladenosine (R01122, EC 2.5.1.75). Catalysed by tRNA dimethylallyltransferase: BTA34_18075.
* 3-Methyl-2-oxobutanoic acid <=> L-Valine. L-Valine + Pyruvate <=> 3-Methyl-2-oxobutanoic acid + L-Alanine (R01215, EC 2.6.1.66). Catalysed by valine--pyruvate aminotransferase: BTA34_15565; alanine-synthesizing transaminase: BTA34_10480.
* 2-Oxobutanoate <=> Propanoyl-CoA. 2-Oxobutanoate + CoA <=> Propanoyl-CoA + Formate (R06987, EC 2.3.1.54). Catalysed by formate C-acetyltransferase: BTA34_04775.
* alpha-D-Glucose <=> D-Fructose (R00878, EC 5.3.1.5). Catalysed by xylose isomerase: BTA34_07385.
* D-Fructose <=> D-Fructose 6-phosphate. ATP + D-Fructose <=> ADP + D-Fructose 6-phosphate (R00760, EC 2.7.1.4). Catalysed by fructokinase: BTA34_12850.
* D-Fructose 1-phosphate <=> Glycerone phosphate. D-Fructose 1-phosphate <=> Glycerone phosphate + D-Glyceraldehyde (R02568, EC 4.1.2.13). Catalysed by fructose-bisphosphate aldolase, class II: BTA34_02875; fructose-bisphosphate aldolase, class I: BTA34_09510.
* D-Fructose 1-phosphate <=> D-Fructose 1,6-bisphosphate. ATP + D-Fructose 1-phosphate <=> ADP + D-Fructose 1,6-bisphosphate (R13203, EC 2.7.1.56). Catalysed by 1-phosphofructokinase: BTA34_05280, BTA34_12680.
* alpha-D-Glucose <=> beta-D-Glucose (R01602, EC 5.1.3.3). Catalysed by aldose 1-epimerase: BTA34_11415.
* alpha-D-Glucose <=> Dextrin. Dextrin + H2O <=> D-Glucose + Dextrin (R01791, EC 3.2.1.10). Catalysed by oligo-1,6-glucosidase: BTA34_15460.
* alpha-D-Glucose 6-phosphate <=> alpha-D-Glucose. Protein N(pi)-phospho-L-histidine + D-Glucose <=> Protein histidine + alpha-D-Glucose 6-phosphate (R02738, EC 2.7.1.199). Catalysed by sugar PTS system EIIA component: BTA34_10900; glucose PTS system EIICB or EIICBA component: BTA34_13305; maltose/glucose PTS system EIICB component: BTA34_00890, BTA34_16265.
* CTP <=> CMP. CTP + H2O <=> CMP + Diphosphate (R00515, EC 3.6.1.9, 3.6.1.-). Catalysed by nucleoside triphosphate diphosphatase: BTA34_02795; nucleoside triphosphate pyrophosphatase: BTA34_01210.
* CMP <=> Cytosine. CMP + H2O <=> Cytosine + D-Ribose 5-phosphate (R00510, EC 3.2.2.10). Catalysed by pyrimidine/purine-5'-nucleotide nucleosidase: BTA34_13330.
* CMP <=> Cytidine. CMP + H2O <=> Cytidine + Orthophosphate (R00511, EC 3.1.3.5). Catalysed by 5'-nucleotidase: BTA34_01950, BTA34_05155; 5'/3'-nucleotidase: BTA34_13015; 5'-nucleotidase / UDP-sugar diphosphatase: ushA.
* Cytidine <=> Uridine. Cytidine + H2O <=> Uridine + Ammonia (R01878, EC 3.5.4.5). Catalysed by cytidine deaminase: BTA34_04440.
* Uracil <=> Cytosine. Cytosine + H2O <=> Uracil + Ammonia (R00974, EC 3.5.4.1). Catalysed by cytosine/creatinine deaminase: BTA34_08785.
* CMP <=> Cytidine. ATP + Cytidine <=> ADP + CMP (R00513, EC 2.7.1.48). Catalysed by uridine kinase: BTA34_04465.
* CMP <=> Cytidine. UTP + Cytidine <=> UDP + CMP (R00516). Catalysed by uridine kinase: BTA34_04465.
* CMP <=> Cytidine. GTP + Cytidine <=> GDP + CMP (R00517, EC 2.7.1.48). Catalysed by uridine kinase: BTA34_04465.
* CMP <=> Cytidine. dATP + Cytidine <=> dADP + CMP (R01548). Catalysed by uridine kinase: BTA34_04465.
* CMP <=> Cytidine. dGTP + Cytidine <=> dGDP + CMP (R02091). Catalysed by uridine kinase: BTA34_04465.
* CMP <=> Cytidine. dCTP + Cytidine <=> dCDP + CMP (R02371). Catalysed by uridine kinase: BTA34_04465.
* CMP <=> Cytidine. dUTP + Cytidine <=> dUDP + CMP (R02372). Catalysed by uridine kinase: BTA34_04465.
* CDP <=> CMP. ATP + CMP <=> ADP + CDP (R00512, EC 2.7.4.25). Catalysed by CMP/dCMP kinase: BTA34_04810.
* dCTP <=> dUTP. dCTP + H2O <=> dUTP + Ammonia (R02325, EC 3.5.4.13). Catalysed by dCTP deaminase: BTA34_04470.
* dUDP <=> dUMP. ATP + dUMP <=> ADP + dUDP (R02098, EC 2.7.4.9). Catalysed by dTMP kinase: BTA34_05475.
* dUTP <=> UTP. UTP + Formate <=> dUTP + CO2 + H2O (R11635, EC 1.1.98.6). Catalysed by ribonucleoside-triphosphate reductase (formate): BTA34_00330.
* CTP <=> dCTP. CTP + Formate <=> dCTP + CO2 + H2O (R11636, EC 1.1.98.6). Catalysed by ribonucleoside-triphosphate reductase (formate): BTA34_00330.
* D-Lysine <=> 6-Amino-2-oxohexanoate. D-Lysine + 2-Oxo acid <=> 6-Amino-2-oxohexanoate + D-Amino acid (R02851, EC 2.6.1.21). Catalysed by D-alanine transaminase: BTA34_10150.
* L-Serine <=> D-Serine (R00589, EC 5.1.1.10). Catalysed by amino-acid racemase: BTA34_10530.
* D-Serine <=> Pyruvate. D-Serine <=> Pyruvate + Ammonia (R00221, EC 4.3.1.18). Catalysed by D-serine dehydratase: BTA34_02635.
* L-Serine <=> Dehydroalanine. L-Serine <=> Dehydroalanine + H2O (R00590, EC 4.3.1.17). Catalysed by L-serine dehydratase: BTA34_04585, BTA34_09610.
* L-Serine <=> 5,10-Methylenetetrahydromethanopterin. L-Serine + 5,6,7,8-Tetrahydromethanopterin <=> 5,10-Methylenetetrahydromethanopterin + Glycine + H2O (R09099, EC 2.1.2.1). Catalysed by glycine hydroxymethyltransferase: BTA34_11080.
* Chitobiose <=> N-Acetyl-D-glucosamine. Chitobiose + H2O <=> 2 N-Acetyl-D-glucosamine (R00022, EC 3.2.1.52). Catalysed by beta-N-acetylhexosaminidase: BTA34_05510.
* Uroporphyrinogen I <=> Coproporphyrinogen I. Uroporphyrinogen I <=> Coproporphyrinogen I + 4 CO2 (R04972, EC 4.1.1.37). Catalysed by uroporphyrinogen decarboxylase: BTA34_15175.
* Heme <=> Heme O. Heme + H2O + trans,trans-Farnesyl diphosphate <=> Heme O + Diphosphate (R07411, EC 2.5.1.141). Catalysed by heme o synthase: BTA34_02200.
* Hydroxyproline <=> L-1-Pyrroline-3-hydroxy-5-carboxylate. Hydroxyproline + NAD+ <=> L-1-Pyrroline-3-hydroxy-5-carboxylate + NADH + H+ (R03291, EC 1.5.1.2). Catalysed by pyrroline-5-carboxylate reductase: BTA34_03195.
* Hydroxyproline <=> L-1-Pyrroline-3-hydroxy-5-carboxylate. Hydroxyproline + NADP+ <=> L-1-Pyrroline-3-hydroxy-5-carboxylate + NADPH + H+ (R03293, EC 1.5.1.2). Catalysed by pyrroline-5-carboxylate reductase: BTA34_03195.
* alpha-D-Ribose 1-phosphate <=> D-Ribose 5-phosphate (R01057, EC 5.4.2.2, 5.4.2.7). Catalysed by phosphoglucomutase: BTA34_03925; phosphopentomutase: BTA34_14050.
